Alternate Carbon and Nitrogen source, Amines and Polyamines Metabolism in an organism or community that the file does not name
Subsystem of SRR9220035.asm1 (Gibbons-Lab/2021_microbiome_course_data), a genome-scale metabolic model of an organism or community that the file does not name. It holds 12 reactions and 2 genes.
The model file names no subsystems; reactions are grouped by the subsystem or pathway that their identifiers have in BiGG, VMH, KEGG or MetaCyc, so a group may be only a fragment of its pathway.

1. Betaine-aldehyde dehydrogenase, EC 1.2.1.8
   Betaine aldehyde + H2O + NADP+ → Glycine betaine + 2 H+ + NADPH  (cytosol)

2. Glycine betaine demethylase
   Glycine betaine + H2O + O2 → N,N-Dimethylglycine + Formaldehyde + Hydrogen peroxide  (cytosol)
   Genes: k141_13_47

3. Dimethylglycine dehydrogenase
   N,N-Dimethylglycine + H2O + NAD+ ⇌ Formaldehyde + H+ + NADH + Sarcosine  (cytosol)

4. Sarcosine oxidase  tetrahydrofolate dependent
   O2 + Sarcosine + 5,6,7,8-Tetrahydrofolate → Glycine + Hydrogen peroxide + 5,10-Methylenetetrahydrofolate  (cytosol)

5. Creatinase
   Creatine cytosol + H2O → Sarcosine + Urea  (cytosol)

6. Carnitine 3 dehydrogenase
   L-Carnitine + NAD+ → 3 dehydrocarnitine + H+ + NADH  (cytosol)

7. 3 oxoacid CoA transferase  Succinyl CoA dehydrocarnitine
   3 dehydrocarnitine + Succinyl-CoA → 3 dehydrocarnitine coenzyme A + Succinate  (cytosol)

8. Glycine betaine CoA C acetyltransferase
   CoA + 3 dehydrocarnitine coenzyme A ⇌ Acetyl-CoA + Glycine betaine coenzyme A  (cytosol)

9. Glycine betaine CoA thioesterase
   Glycine betaine coenzyme A + H2O → CoA + Glycine betaine + H+  (cytosol)

10. Creatinine iminohydrolase
   Creatinine + H2O + H+ → N Methylhydantoin + Ammonium  (cytosol)
   Genes: k141_31_705

11. N methylhydantoinase  ATP hydrolysing
   ATP + 2 H2O + N Methylhydantoin → N Carbamoylsarcosine + ADP + 2 H+ + Phosphate  (cytosol)

12. N carbamoylsarcosine amidohydrolase
   N Carbamoylsarcosine + H2O + 2 H+ → CO2 + Ammonium + Sarcosine  (cytosol)